AGORA2 Escherichia coli DEC8D: Tetrahydrobiopterin metabolism
Organism: Escherichia coli DEC8D
3 reactions and 2 genes.

reaction | equation | compartment | EC | gene rule | PMID
DHPR: 6, 7-Dihydropteridine Reductase | 6,7-dihydrobiopterin + H+ + NADH => NAD+ + 5,6,7,8-tetrahydrobiopterin | cytosol | 1.5.1.34 | ECDEC8D_RS20950 | -
GTPCI: GTP Cyclohydrolase I | GTP + H2O => 7,8-dihydroneopterin 3-triphosphate(4-) + Formate + H+ | cytosol | 3.5.4.16 | 868173.3.2861_1.peg | -
r0398: NADPH:6, 7-Dihydropteridine Oxidoreductase Ec:1.5.1.34 | 6,7-dihydrobiopterin + H+ + NADPH => NADP+ + 5,6,7,8-tetrahydrobiopterin | cytosol | - | ECDEC8D_RS20950 | -